161.90 (emmamglass/Bacterial_Pathogens_GENRE_Database): genome-scale metabolic model of Treponema pallidum subsp. pallidum
File 161.90.sbml in the GitHub repository emmamglass/Bacterial_Pathogens_GENRE_Database.

The model has 605 reactions, 646 metabolites and 287 genes. Metabolites by compartment: cytosol 603, extracellular 43.
The model file names no subsystems; reactions are grouped by the subsystem or pathway that their identifiers have in BiGG, VMH, KEGG or MetaCyc, so a group may be only a fragment of its pathway.

Subsystems (reactions, genes):
- Reactions with no subsystem: 119, 49
- Purine metabolism: 59, 50
- Pyrimidine metabolism: 58, 40
- Exchange and demand reactions: 44, 0
- Transport: 36, 0
- Aminoacyl-tRNA biosynthesis: 19, 24
- Glycolysis / Gluconeogenesis: 16, 12
- Pentose phosphate pathway: 12, 10
- Arginine and proline metabolism: 12, 8
- Nicotinate and nicotinamide metabolism: 10, 11
- Porphyrin and chlorophyll metabolism: 10, 9
- Cysteine and methionine metabolism: 9, 5
- Amino sugar and nucleotide sugar metabolism: 9, 7
- Alanine, aspartate and glutamate metabolism: 8, 8
- Terpenoid backbone biosynthesis: 8, 9
- Peptidoglycan biosynthesis: 7, 9
- Glycerophospholipid metabolism: 7, 7
- Histidine metabolism: 7, 1
- Pantothenate and CoA biosynthesis: 7, 5
- Fructose and mannose metabolism: 7, 7
- Folate biosynthesis: 7, 3
- Selenocompound metabolism: 6, 10
- Starch and sucrose metabolism: 6, 5
- Glycine, serine and threonine metabolism: 5, 5
- Ubiquinone and other terpenoid-quinone biosynthesis: 4, 3
- Limonene and pinene degradation: 4, 1
- Thiamine metabolism: 4, 3
- Phenylalanine metabolism: 4, 7
- Pyruvate metabolism: 4, 5
- Drug metabolism - other enzymes: 4, 4
- Riboflavin metabolism: 4, 2
- Steroid biosynthesis: 4, 1
- Glyoxylate and dicarboxylate metabolism: 3, 3
- Nitrogen metabolism: 3, 5
- Glycerolipid metabolism: 3, 2
- D-Glutamine and D-glutamate metabolism: 3, 3
- Vitamin B6 metabolism: 3, 1
- Phenylalanine, tyrosine and tryptophan biosynthesis: 3, 1
- Lysine degradation: 3, 1
- Lysine biosynthesis: 2, 5
- Methane metabolism: 2, 3
- Carbon fixation in photosynthetic organisms: 2, 2
- One carbon pool by folate: 2, 3
- Aminobenzoate degradation: 2, 3
- Biotin metabolism: 2, 2
- Chloroalkane and chloroalkene degradation: 2, 2
- Galactose metabolism: 2, 2
- D-Alanine metabolism: 2, 3
- Naphthalene degradation: 2, 1
- lupanine biosynthesis: 2, 0
- phosphatidylcholine biosynthesis VI: 2, 0
- Inositol phosphate metabolism: 2, 0
- adenosylcobalamin biosynthesis from adenosylcobinamide-GDP II: 2, 0
- molybdenum cofactor biosynthesis: 1, 2
- pyruvate fermentation to acetate and lactate I: 1, 1
- Caprolactam degradation: 1, 1
- Carbon fixation pathways in prokaryotes: 1, 1
- Sulfur metabolism: 1, 2
- Streptomycin biosynthesis: 1, 1
- enterobacterial common antigen biosynthesis: 1, 1
- Styrene degradation: 1, 2
- Tryptophan metabolism: 1, 2
- Lipopolysaccharide biosynthesis: 1, 1
- Citrate cycle (TCA cycle): 1, 1
- Biosynthesis of vancomycin group antibiotics: 1, 1
- Propanoate metabolism: 1, 1
- Taurine and hypotaurine metabolism: 1, 1
- Fatty acid biosynthesis: 1, 2
- Biosynthesis of ansamycins: 1, 1
- Zeatin biosynthesis: 1, 1
- Fatty Acid Degradation: 1, 1
- Tyrosine metabolism: 1, 1
- Butanoate metabolism: 1, 1
- beta-Alanine metabolism: 1, 1
- Pentose and glucuronate interconversions: 1, 1
- urate conversion to allantoin II: 1, 0
- iron reduction and absorption: 1, 0
- superpathway of coenzyme A biosynthesis III (mammals): 1, 0
- superpathway of chorismate metabolism: 1, 0
- superpathway of histidine, purine, and pyrimidine biosynthesis: 1, 0
- L-tyrosine degradation III: 1, 0
- L-histidine degradation V: 1, 0
- phosalacine biosynthesis: 1, 0
- lovastatin biosynthesis: 1, 0
- phosphinothricin tripeptide biosynthesis: 1, 0
- L-phenylalanine degradation III: 1, 0
- hydrogen production I: 1, 0
- nitrogen fixation I (ferredoxin): 1, 0
- 1,3-propanediol biosynthesis (engineered): 1, 0

Biomass reaction Biomass Reaction: 0.4 Protein biosynthesis + 0.15 RNA transcription + 0.05 DNA replication + 0.05 Lipid + 0.2 Cofactor Pool + 20 H2O + 20 ATP => Biomass + 20 ADP + 20 Phosphate